KBase model GCF_000024845.1: Lysine biosynthesis
Organism: Rhodothermus marinus DSM 4252
8 reactions and 5 genes.
The model file names no subsystems; reactions are grouped by the subsystem or pathway that their identifiers have in BiGG, VMH, KEGG or MetaCyc, so a group may be only a fragment of its pathway.

- H2O + N-acetyl-LL-2,6-diaminopimelate <-> Acetate + LL-2,6-Diaminopimelate in the cytosol. N6-Acetyl-LL-2,6-diaminoheptanedioate amidohydrolase (EC 3.5.1.47), encoded by RMAR_RS07085.
- LL-2,6-Diaminopimelate <-> meso-2,6-Diaminopimelate in the cytosol. LL-2,6-Diaminoheptanedioate 2-epimerase (EC 5.1.1.7), encoded by RMAR_RS03780.
- ATP + meso-2,6-Diaminopimelate + UDP-N-acetylmuramoyl-L-alanyl-D-glutamate -> ADP + Phosphate + H+ + UDP-N-acetylmuramoyl-L-alanyl-D-gamma-glutamyl-meso-2-6-diaminopimelate in the cytosol. UDP-N-acetylmuramoyl-L-alanyl-D-glutamate:(L)-meso-2,6-diaminoheptanedioate gamma-ligase (ADP-forming) (EC 6.3.2.13), encoded by RMAR_RS13540.
- ATP + Ala-Ala + UDP-N-acetylmuramoyl-L-alanyl-D-gamma-glutamyl-meso-2-6-diaminopimelate -> ADP + Phosphate + H+ + UDP-N-acetylmuramoyl-L-alanyl-D-glutamyl-6-carboxy-L-lysyl-D-alanyl- D-alanine in the cytosol. UDP-N-acetylmuramoyl-L-alanyl-D-glutamyl-meso-2,6-diaminoheptanedioate:D-alanyl-D-alanine ligase(ADP-forming) (EC 6.3.2.10, 6.3.2.15), no gene assigned.
- H+ + meso-2,6-Diaminopimelate -> CO2 + L-Lysine in the cytosol. meso-2,6-diaminoheptanedioate carboxy-lyase (L-lysine-forming) (EC 4.1.1.20), encoded by RMAR_RS08240.
- L-2-Amino-6-oxopimelate -> H2O + H+ + tetrahydrodipicolinate in the cytosol. rxn03012 (EC 3.5.99.-), no gene assigned.
- CoA + N-Succinyl-L-2-amino-6-oxopimelate -> H2O + Succinyl-CoA + tetrahydrodipicolinate in the cytosol. Succinyl-CoA:2,3,4,5-tetrahydropyridine-2,6-dicarboxylate N-succinyltransferase (EC 2.3.1.117), encoded by RMAR_RS08260.
- NADPH + H+ + Dihydrodipicolinate -> NADP + tetrahydrodipicolinate in the cytosol. 2,3,4,5-Tetrahydrodipicolinate:NADP+ oxidoreductase (EC 1.3.1.26), no gene assigned.

Genes: RMAR_RS03780, RMAR_RS07085, RMAR_RS13540, RMAR_RS08240, RMAR_RS08260